AGORA2 Clostridium papyrosolvens C7: Pyruvate metabolism
Organism: Clostridium papyrosolvens C7
15 reactions and 26 genes.

1. aldehyde dehydrogenase (aminoacetaldehyde, nad[c]) (AACGLYDH), EC 1.2.1.3
   Aminoacetaldehyde + H2O + NAD+ ⇌ Glycine + 2 H+ + NADH  (cytosol)
   Genes: L323_RS39765
   MetaNetX MNXR27865

2. acetaldehyde dehydrogenase (acetylating) (ACALD), EC 1.2.1.10
   Acetaldehyde + CoA + NAD+ ⇌ Acetyl-CoA + H+ + NADH  (cytosol)
   Genes: L323_RS28860
   MetaNetX MNXR353

3. Pyruvate-flavodoxin oxidoreductase (EC 1.2.7.-) (POR4), EC 1.2.7.1
   Acetyl-CoA + CO2 + Reduced ferredoxin ⇌ CoA + Oxidized ferredoxin + H+ + Pyruvate  (cytosol)
   Genes: L323_RS23565 or L323_RS23550 or L323_RS23555 or (L323_RS30255 or L323_RS22440)
   MetaNetX MNXR84837

4. pyruvate formate lyase (PFL), EC 2.3.1.54
   CoA + Pyruvate → Acetyl-CoA + Formate  (cytosol)
   Genes: (L323_RS39580 or L323_RS31025) or L323_RS39575
   MetaNetX MNXR4175

5. phosphotransacetylase (PTAr), EC 2.3.1.8
   Acetyl-CoA + phosphate ⇌ Acetyl phosphate + CoA  (cytosol)
   Genes: L323_RS22580
   MetaNetX MNXR4502

6. acetate kinase (ACKr), EC 2.7.2.1
   Acetate + ATP ⇌ Acetyl phosphate + ADP  (cytosol)
   Genes: L323_RS22575
   MetaNetX MNXR390

7. alcohol dehydrogenase (glycerol) (ALCD19), EC 1.1.1.1
   D-Glyceraldehyde + H+ + NADH ⇌ Glycerol + NAD+  (cytosol)
   Genes: L323_RS29915 or L323_RS28865 or L323_RS34540 or L323_RS27855 or L323_RS28860 or L323_RS33605 or L323_RS34230
   MetaNetX MNXR68334

8. alcohol dehydrogenase (butanol) (ALCD4), EC 1.1.1.-
   butanol + NAD+ ⇌ Butanal + H+ + NADH  (cytosol)
   Genes: L323_RS36260 and unknown gene
   MetaNetX MNXR15352

9. Dihydroxyacetone phosphotransferase (DHAPT), EC 2.7.1.121
   glycerone + Phosphoenolpyruvate → Dihydroxyacetone phosphate + Pyruvate  (cytosol)
   Genes: L323_RS27865
   MetaNetX MNXR1539

10. Methylglyoxal Synthase (MGSA), EC 4.2.3.3
   Dihydroxyacetone phosphate → methylglyoxal + phosphate  (cytosol)
   Genes: L323_RS37275 or L323_RS39440
   Rhea 17940; KEGG R01016; MetaNetX MNXR101551

11. Hydroxyacylglutathione Hydrolase (GLYOX), EC 3.1.2.6
   H2O + (R)-S-lactoylglutathionate(1-) → Reduced glutathione + H+ + D-lactate  (cytosol)
   Genes: L323_RS25730
   Rhea 25248; KEGG R01736; MetaNetX MNXR100353

12. L-Lactate dehydrogenase, irreversible (L_LACD)
   2 Ferricytochrome c + L-lactate → 2 Ferrocytochrome C + 2 H+ + Pyruvate  (cytosol)
   Genes: L323_RS21875 or L323_RS31735

13. L-Lactate dehydrogenase (ubiquinone) (L_LACD2), EC 1.1.2.3
   L-lactate + Ubiquinone-8 → Pyruvate + Ubiquinol-8  (cytosol)
   Genes: L323_RS21875 or L323_RS31735
   MetaNetX MNXR55668

14. L-Lactate dehydrogenase (menaquinone) (L_LACD3), EC 1.1.2.3
   L-lactate + Menaquinone 8 → Menaquinol 8 + Pyruvate  (cytosol)
   Genes: L323_RS31735 or L323_RS21875
   MetaNetX MNXR69304

15. Malic Enzyme (NADP) (ME2), EC 1.1.1.40
   L-malate + NADP+ → CO2 + NADPH + Pyruvate  (cytosol)
   Genes: L323_RS21870
   Rhea 18256; KEGG R00216; MetaNetX MNXR101443